One subsystem of 727.972 (emmamglass/PATHGENN), a genome-scale metabolic model of Haemophilus influenzae: 6 reactions and 9 genes.
The model file names no subsystems; reactions are grouped by the subsystem or pathway that their identifiers have in BiGG, VMH, KEGG or MetaCyc, so a group may be only a fragment of its pathway.
Gene identifiers with a prefix, such as hif:HIBPF_11050, appear to be sequence matches in KEGG and can belong to other species.

- Phenylpyruvate + L-Glutamate <=> L-Phenylalanine + 2-Oxoglutarate in the cytosol. Phenylalanine Transaminase (EC 2.6.1.1, 2.6.1.5, 2.6.1.57), encoded by hif:HIBPF_11050 or hiu:HIB_17970 or hiq:CGSHiGG_05595.
- 2-Phenylacetamide + H2O + H+ <=> PACT + NH3 in the cytosol. 2-phenylacetamide amidohydrolase (EC 3.5.1.4), encoded by lagg:B0E33_10030.
- ATP + CoA + PACT => PPi + AMP + 2 H+ + Phenylacetyl-CoA in the cytosol. Phenylacetate-Coa Ligase (EC 6.2.1.30), encoded by dba:Dbac_1405 or dov:DSCO28_35770.
- 2 Chinone + Phenylacetyl-CoA + H2O <=> Phenylglyoxylyl-CoA + 2 Quinol in the cytosol. phenylacetyl-CoA:quinone oxidoreductase (EC 1.17.5.1), encoded by shd:SUTH_01621 or azo:azo1947.
- H2O + Phenylglyoxylyl-CoA => CoA + Benzoylformate + H+ in the cytosol. phenylglyoxylyl-CoA hydrolase (EC 3.1.2.25), encoded by shd:SUTH_01621 or azo:azo1947.
- (3S)-3-Hydroxyadipyl-CoA <=> 5-Carboxy-2-pentenoyl-CoA + H2O in the cytosol. 2,3-Dehydroadipyl-Coa Hydratase (EC 4.2.1.17), encoded by dex:HWD60_13890.

Subsystem: Phenylalanine metabolism